MetaCyc:NAD de novo biosynthesis I in an organism or community that the file does not name
Subsystem of Model Exported from COBRA Toolbox (emilpaulitz/PCM), a genome-scale metabolic model of an organism or community that the file does not name. It holds 6 reactions and 2 genes.

1. L-aspartate:oxygen oxidoreductase, EC 1.4.3.16
   O2, oxygen + Aspartate -> Hydrogen peroxide + iminoaspartate  (chloroplast)
   Genes: ATShahdara_5G22570

2. Quinolinate synthase, EC 2.5.1.72
   glycerone phosphate + iminoaspartate -> 2 H2O, water + Orthophosphate + H+, proton + quinolinate  (chloroplast)
   Genes: ATShahdara_5G49200

3. deamido-NAD+:L-glutamine amido-ligase (AMP-forming), EC 6.3.5.1
   H2O, water + Adenosine 5-triphosphate + Glutamine + Deamino-NAD+ -> NAD+ + Diphosphate, Pyrophosphate + Adenosine 5-monophosphate + Glutamate + H+, proton  (chloroplast)
   Note: Evidence and GPR from Uniprot or BRENDA

4. quinolinic acid phosphoribosyltransferase, EC 2.4.2.19
   2 H+, proton + 5-Phosphoribosyl 1-pyrophosphate + quinolinate -> CO2, carbon dioxide + Diphosphate, Pyrophosphate + Nicotinic acid ribonucleotide  (chloroplast)

5. ATP:nicotinamide-nucleotide adenylyltransferase, EC 2.7.7.1, 2.7.7.18
   Adenosine 5-triphosphate + H+, proton + Nicotinic acid ribonucleotide -> Diphosphate, Pyrophosphate + Deamino-NAD+  (chloroplast)
   Note: Evidence and GPR from Uniprot or BRENDA

6. deamido-NAD+:ammonia ligase (AMP-forming), EC 6.3.1.5, 6.3.5.1
   Adenosine 5-triphosphate + Ammonia + Deamino-NAD+ -> NAD+ + Diphosphate, Pyrophosphate + Adenosine 5-monophosphate + H+, proton  (chloroplast)
   Note: Evidence and GPR from Uniprot or BRENDA

Genes: ATShahdara_5G22570, ATShahdara_5G49200